DF (cumbof/muODE): inosine 5'-phosphate degradation
Organism: an organism or community that the file does not name
13 reactions and 2 genes.

1. IMP:NAD+ oxidoreductase, EC 1.1.1.205
   H2O + NAD + IMP <=> H+ + NADH + XMP  (cytosol)
   Genes: CP102279_1_1146

2. Adenosine:phosphate alpha-D-ribosyltransferase, EC 2.4.2.1
   Phosphate + Adenosine <=> Adenine + Ribose 1-phosphate  (cytosol)
   Genes: CP102279_1_1710

3. Deoxyadenosine:orthophosphate ribosyltransferase, EC 2.4.2.1
   Phosphate + Deoxyadenosine <=> Adenine + deoxyribose-1-phosphate  (cytosol)
   Genes: CP102279_1_1710

4. Deoxyguanosine:orthophosphate ribosyltransferase, EC 2.4.2.1
   Phosphate + Deoxyguanosine <=> Guanine + deoxyribose-1-phosphate  (cytosol)
   Genes: CP102279_1_1710

5. guanosine:phosphate alpha-D-ribosyltransferase, EC 2.4.2.1
   Phosphate + Guanosine <=> Ribose 1-phosphate + Guanine  (cytosol)
   Genes: CP102279_1_1710

6. inosine:phosphate alpha-D-ribosyltransferase, EC 2.4.2.1
   Phosphate + Inosine <=> Ribose 1-phosphate + HYXN  (cytosol)
   Genes: CP102279_1_1710

7. Deoxyinosine:orthophosphate ribosyltransferase, EC 2.4.2.1
   Phosphate + Deoxyinosine <=> HYXN + deoxyribose-1-phosphate  (cytosol)
   Genes: CP102279_1_1710

8. deoxyuridine:orthophosphate 2-deoxy-D-ribosyltransferase, EC 2.4.2.3, 2.4.2.2
   Phosphate + Deoxyuridine <=> Uracil + deoxyribose-1-phosphate  (cytosol)
   Genes: CP102279_1_1710

9. purine-nucleoside:phosphate ribosyltransferase, EC 2.4.2.1
   Phosphate + Nebularine <=> Ribose 1-phosphate + Purine  (cytosol)
   Genes: CP102279_1_1710

10. N-Ribosylnicotinamide:orthophosphate ribosyltransferase, EC 2.4.2.1
   Phosphate + N-Ribosylnicotinamide => H+ + Ribose 1-phosphate + Nicotinamide  (cytosol)
   Genes: CP102279_1_1710

11. Nicotinate D-ribonucleoside:orthophosphate ribosyltransferase, EC 2.4.2.1
   Phosphate + Nicotinate D-ribonucleoside => H+ + Ribose 1-phosphate + Niacin  (cytosol)
   Genes: CP102279_1_1710

12. Xanthosine:orthophosphate ribosyltransferase, EC 2.4.2.1
   Phosphate + Xanthosine => Ribose 1-phosphate + XAN  (cytosol)
   Genes: CP102279_1_1710

13. 6-thioinosine 5'-monophosphate:NAD+ oxidoreductase, EC 1.1.1.205
   H2O + NAD + 6-Thioinosine 5'-monophosphate <=> H+ + NADH + 6-Thioxanthine 5'-monophosphate  (cytosol)
   Genes: CP102279_1_1146